Carbohydrates and related molecules in an organism or community that the file does not name
Subsystem of P3_C5 (Mvgnu/glyclact), a genome-scale metabolic model of an organism or community that the file does not name. It holds 16 reactions and 21 genes.
The model file names no subsystems; reactions are grouped by the subsystem or pathway that their identifiers have in BiGG, VMH, KEGG or MetaCyc, so a group may be only a fragment of its pathway.

1. Aldehyde dehydrogenase  aminoacetaldehyde  NAD
   Aminoacetaldehyde C2H5NO + H2O + NAD+ → Glycine + 2 H+ + NADH  (cytosol)

2. Arabinose reductase, EC 1.1.1.2, 1.1.1.21
   L-Arabinose + H+ + NADPH ⇌ L Arabinitol + NADP+  (cytosol)
   Genes: BDJHCADA_00984

3. Beta glucosidase  cellobiose, EC 3.2.1.21, 3.2.1.74
   Cellobiose + H2O → 2 D-Glucose  (extracellular space)
   Genes: BDJHCADA_04884

4. Beta glucosidase  methyl alpha D glucoside, EC 3.2.1.21
   H2O + Alpha Methyl D glucoside → D-Glucose + Methanol  (extracellular space)
   Genes: BDJHCADA_04884

5. Beta glucosidase, EC 3.2.1.21
   H2O + Beta Methylglucoside → D-Glucose + Methanol  (extracellular space)
   Genes: BDJHCADA_04884

6. FORAMD, EC 3.5.1.49
   Formamide + H2O → Formate + Ammonium  (cytosol)
   Genes: BDJHCADA_01344 or BDJHCADA_03040

7. Glyoxalate carboligase, EC 4.1.1.47
   2 Glyoxylate + H+ → 2 Hydroxy 3 oxopropanoate + CO2  (cytosol)

8. 2 hydroxy 3 oxopropionate reductase  NAD, EC 1.1.1.60
   (R)-Glycerate + NAD+ ⇌ 2 Hydroxy 3 oxopropanoate + H+ + NADH  (cytosol)
   Genes: BDJHCADA_03899

9. Gluconokinase, EC 2.7.1.12
   ATP + D Gluconate ⇌ 6-Phospho-D-gluconate + ADP + H+  (cytosol)
   Genes: BDJHCADA_05870

10. Inositol catabolic reactions  lumped
   2-Inosose + ATP → ADP + Dihydroxyacetone phosphate + 2 H+ + Malonate semialdehyde  (cytosol)
   Genes: BDJHCADA_01609 and BDJHCADA_05305 and BDJHCADA_05307 and BDJHCADA_05309

11. Alpha N arabinofuranosidase
   Alpha L Arabinan + 3 H2O → 3 L-Arabinose  (extracellular space)
   Genes: BDJHCADA_03326 or BDJHCADA_03599

12. Methyl cis aconitase
   2-Methylcitrate ⇌ Methylisocitrate  (cytosol)

13. Maltodextrin glucosidase  dextrin
   Dextrin + 2 H2O → 2 D-Glucose  (cytosol)
   Genes: BDJHCADA_02699

14. B phosphoglucomutase, EC 5.4.2.6
   Beta D glucose 6 phosphate ⇌ Beta D Glucose 1 phosphate  (cytosol)
   Genes: BDJHCADA_02163 or BDJHCADA_03679

15. Salicin 6 phosphate glucohydrolase, EC 3.2.1.86
   H2O + Salicin 6-phosphate → 2 Hydroxymethyl phenol + D-Glucose 6-phosphate  (cytosol)
   Genes: BDJHCADA_02823 or BDJHCADA_03825 or BDJHCADA_03942

16. Succinate dehydrogenase
   FADH2 [cytosol] + 2 H+ [extracellular space] + Menaquinone 7 [cytosol] → FAD [cytosol] + 2 H+ [cytosol] + Menaquinol 7 [cytosol]
   Genes: BDJHCADA_04811 and BDJHCADA_04812 and BDJHCADA_04813

Genes: BDJHCADA_00984, BDJHCADA_04884, BDJHCADA_01344, BDJHCADA_03040, BDJHCADA_05870, BDJHCADA_03899, BDJHCADA_01609, BDJHCADA_05305, BDJHCADA_05307, BDJHCADA_05309, BDJHCADA_03326, BDJHCADA_03599, BDJHCADA_02699, BDJHCADA_02163, BDJHCADA_03679, BDJHCADA_02823, BDJHCADA_03825, BDJHCADA_03942, BDJHCADA_04811, BDJHCADA_04812, BDJHCADA_04813